AGORA2 Klebsiella pneumoniae 540 1460: Methionine and cysteine metabolism
Organism: Klebsiella pneumoniae 540 1460
36 reactions and 55 genes.
Reactions are grouped by the subsystem they have in other AGORA2 strains.

1. 2-Hydroxy-3-keto-5-methylthiopentenyl-1-phosphate isomerase (HKMPPI), EC 5.3.2.5
   2-Hydroxy-3-keto-5-methylthiopentenyl-1-phosphate → 2,3-diketo-5-methylthio-1-phosphopentane  (cytoplasm)
   Genes: J053_RS08910

2. Acireductone Synthase (Homo Sapiens) (DKMPPD3)
   2,3-diketo-5-methylthio-1-phosphopentane + H2O → 1,2-Dihydroxy-5-(Methylthio)Pent-1-En-3-One + H+ + phosphate  (cytoplasm)
   Genes: J053_RS08910

3. Acireductone Dixoygenase 1 (Homo Sapiens) (DKMPPD2)
   1,2-Dihydroxy-5-(Methylthio)Pent-1-En-3-One + O2 → 2-keto-4-methylthiobutyrate + Formate + H+  (cytoplasm)
   Genes: WP_002894357.1 or J053_RS08915

4. 2-keto-4-methylthiobutyrate transamination (UNK3), EC 2.6.1.5, 2.6.1.57
   2-keto-4-methylthiobutyrate + L-glutamate → 2-Oxoglutarate + L-methionine  (cytoplasm)
   Genes: J053_RS08905

5. Cysteine Transaminase (CYSTA), EC 2.6.1.1, 2.6.1.3
   2-Oxoglutarate + L-cysteine ⇌ L-glutamate + 3-mercaptopyruvate  (cytoplasm)
   Genes: WP_002883310.1

6. 3-Mercaptopyruvate:Cyanide Sulfurtransferase (HMR_6515), EC 2.8.1.2
   3-mercaptopyruvate + Sulfite → Pyruvate + thiosulfate(2-)  (cytoplasm)
   Genes: J053_RS09845 or WP_002895580.1

7. 3-sulfolactate bisulfite-lyase (SLBSL)
   3-Sulfolactate ⇌ H+ + Pyruvate + Sulfite  (cytoplasm)
   Genes: WP_002907764.1 or J053_RS12430

8. cysteine synthase (Thiosulfate) (CYSS3r), EC 2.5.1.47
   O-Acetyl-L-serine + Reduced thioredoxin + thiosulfate(2-) ⇌ Acetate + L-cysteine + H+ + Sulfite + Oxidized thioredoxin  (cytoplasm)
   Genes: J053_RS24800 or WP_002891871.1

9. Cysteine Desulfhydrase (CYSDS), EC 4.4.1.1
   L-cysteine + H2O → Hydrogen sulfide + Ammonium + Pyruvate  (cytoplasm)
   Genes: J053_RS14765 or WP_004149836.1 or J053_RS14675 or WP_002882943.1 or WP_004150915.1

10. cysteine synthase (CYSS), EC 2.5.1.47
   O-Acetyl-L-serine + Hydrogen sulfide → Acetate + L-cysteine + H+  (cytoplasm)
   Genes: 1304923.3.2480_8.peg or 1304923.3.420_5.peg or 1304923.3.429_7.peg or 1304923.3.4839_7.peg

11. O-Acetyl-L-homoserine succinate-lyase (adding cysteine) (METB1), EC 2.5.1.48
   O-Acetyl-L-homoserine + L-cysteine → Acetate + L-cystathionine + H+  (cytoplasm)
   Genes: 1304923.3.3074.peg

12. Cystathionine G-Lyase (CYSTGL), EC 4.4.1.1
   L-cystathionine + H2O → 2-Oxobutanoate + L-cysteine + Ammonium  (cytoplasm)
   Genes: J053_RS14765

13. O-succinylhomoserine lyase (elimination), reversible (SHSL4r), EC 4.2.99.9
   H2O + O-Succinyl-L-homoserine ⇌ 2-Oxobutanoate + H+ + Ammonium + Succinate  (cytoplasm)
   Genes: J053_RS11745

14. O-succinylhomoserine lyase reversible (SHSL1r), EC 4.2.99.9
   L-cysteine + O-Succinyl-L-homoserine ⇌ L-cystathionine + H+ + Succinate  (cytoplasm)
   Genes: J053_RS11745

15. cystathionine b-lyase (CYSTL), EC 4.4.1.8
   L-cystathionine + H2O → L-homocysteine + Ammonium + Pyruvate  (cytoplasm)
   Genes: J053_RS14675 or WP_004149836.1 or WP_004150915.1 or WP_002882943.1

16. Adenosylhomocysteinase (AHC), EC 3.3.1.1
   S-Adenosyl-L-homocysteine + H2O ⇌ Adenosine + L-homocysteine  (cytoplasm)
   Genes: WP_004151492.1 or J053_RS24340 or WP_002893884.1 or WP_002890202.1 or J053_RS02465

17. Cystathionine Beta-Synthase (CYSTS), EC 4.2.1.22
   L-homocysteine + L-serine → L-cystathionine + H2O  (cytoplasm)
   Genes: 1304923.3.2480_8.peg or 1304923.3.420_5.peg or 1304923.3.429_7.peg or 1304923.3.4839_7.peg

18. homocysteine S-methyltransferase (HCYSMT), EC 2.1.1.10
   S-Adenosyl-L-methionine + L-homocysteine → S-Adenosyl-L-homocysteine + H+ + L-methionine  (cytoplasm)
   Genes: 1304923.3.4942.peg

19. Methyltransferase (5MTHCYST), EC 2.1.1.-
   5 Methyltetrahydropteroyltri L glutamate + S-Adenosyl-L-homocysteine + H+ ⇌ S-Adenosyl-L-methionine + Tetrahydropteroyltri L glutamate  (cytoplasm)
   Genes: J053_RS05130 or J053_RS21395 or WP_002909005.1

20. S-adenosyl-L-methionine:(S)-coclaurine-N-methyltransferase (AMETCMT)
   S-Adenosyl-L-methionine + (S)-Coclaurine ⇌ S-Adenosyl-L-homocysteine + H+ + (S)-N-Methylcoclaurine  (cytoplasm)
   Genes: WP_004151628.1 or J053_RS16535

21. S-adenosylhomocysteine nucleosidase reversible (AHCYSNS_r), EC 3.2.2.9
   S-Adenosyl-L-homocysteine + H2O ⇌ Adenine + S-Ribosyl-L-homocysteine  (cytoplasm)
   Genes: J053_RS08270 and J053_RS08270

22. S-ribosylhomocysteine cleavage enzyme (RHCCE), EC 4.4.1.21
   S-Ribosyl-L-homocysteine → 4,5-dihydroxy-2,3-pentanedione + L-homocysteine  (cytoplasm)
   Genes: J053_RS24945 or WP_002914351.1

23. Homocysteine Methyltransferase (HCYSMT2), EC 2.1.1.10
   L-homocysteine + S-Methyl-L-methionine → H+ + 2 L-methionine  (cytoplasm)
   Genes: WP_004144601.1 or J053_RS02425

24. Methionine Adenosyltransferase (METAT), EC 2.5.1.6
   ATP + H2O + L-methionine → S-Adenosyl-L-methionine + phosphate + Diphosphate  (cytoplasm)
   Genes: J053_RS13490

25. S-adenosyl-L-methionine:S-adenosyl-L-methionine 3-amino-3-carboxypropyltransferase (AMTH3A3CPT)
   3 S-Adenosyl-L-methionine ⇌ 3 5-Methylthioadenosine + 4 H+ + Nicotianamine  (cytoplasm)
   Genes: WP_002891871.1 or J053_RS24800

26. methionine g lyase (METGL), EC 4.4.1.11
   H2O + L-methionine → 2-Oxobutanoate + Methanethiol + Ammonium  (cytoplasm)
   Genes: J053_RS09335

27. L-methionine methanethiol-lyase (METML)
   L-methionine ⇌ 2-Aminobut-2-enoate + Methanethiol  (cytoplasm)
   Genes: J053_RS09335

28. L-methionine-S-oxide reductase, reversible (METSOXR1r), EC 1.8.4.13, 1.8.4.14
   L-Methionine Sulfoxide + Reduced thioredoxin ⇌ H2O + L-methionine + Oxidized thioredoxin  (cytoplasm)
   Genes: J053_RS08500

29. Methionine Synthase (METS), EC 2.1.1.13
   5-Methyltetrahydrofolate + L-homocysteine → H+ + L-methionine + 5,6,7,8-Tetrahydrofolate  (cytoplasm)
   Genes: 1304923.3.4286.peg

30. 5 methyltetrahydropteroyltriglutamate homocysteine S methyltransferase (MTHPTGHM), EC 2.1.1.14
   5 Methyltetrahydropteroyltri L glutamate + L-homocysteine → L-methionine + Tetrahydropteroyltri L glutamate  (cytoplasm)
   Genes: 1304923.3.1147_18.peg or 1304923.3.4401_18.peg

31. 3-Mercaptolactate:NAD+ Oxidoreductase (MCLOR), EC 1.1.1.27
   3-Mercaptolactate + NAD+ ⇌ H+ + 3-mercaptopyruvate + NADH  (cytoplasm)
   Genes: J053_RS10725 or J053_RS05180 or J053_RS07045 or WP_002904491.1

32. 3-Mercaptopyruvate Sulfurtransferase (MCPST), EC 2.8.1.2
   hydrogen cyanide + 3-mercaptopyruvate → H+ + Pyruvate + thiocyanate  (cytoplasm)
   Genes: WP_002895580.1 or J053_RS09845

33. homoserine O-succinyltransferase (HSST), EC 2.3.1.46
   L-homoserine + Succinyl-CoA → CoA + O-Succinyl-L-homoserine  (cytoplasm)
   Genes: 1304923.3.4291.peg

34. RE3009C
   Phosphoadenosine phosphosulfate + Reduced thioredoxin → 2 H+ + adenosine 3,5-bismonophosphate(4-) + Sulfite + Oxidized thioredoxin  (cytoplasm)
   Genes: (J053_RS07760 and unknown gene) or WP_020313703.1 or WP_016197771.1

35. Serine acetyltransferase (EC 2.3.1.30) (SERATi)
   Acetyl-CoA + L-serine → O-Acetyl-L-serine + CoA  (cytoplasm)
   Genes: 1304923.3.4012_1.peg

36. L-Serine Ammonia-Lyase Ec:4.3.1.17 (r0060)
   L-serine → Ammonium + Pyruvate  (cytoplasm)
   Genes: (J053_RS20500 or J053_RS25495) and (J053_RS20500 or J053_RS25495)